# Cardiolipin Biosynthesis CL(16:1(9Z)/18:4(6Z,9Z,12Z,15Z)/16:0/20:3(11Z,14Z,17Z)) (SMP0210417)

Organism: Homo sapiens
Category: Metabolic

## Reactions among these elements
1. Dihydroxyacetone phosphate + NADH => Glycerol 3-phosphate + NAD; catalyst: Glycerol-3-phosphate dehydrogenase [NAD(+)], cytoplasmic (GPD1)
2. LysoPA(16:1(9Z)/0:0) + Stearidonoyl-CoA => Coenzyme A + PA(16:1(9Z)/18:4(6Z,9Z,12Z,15Z)); catalyst: 1-Acyl-sn-glycerol-3-phosphate acyltransferase epsilon

## Proteins
Glycerol-3-phosphate dehydrogenase [NAD(+)], cytoplasmic (GPD1, P21695); 1-Acyl-sn-glycerol-3-phosphate acyltransferase epsilon (AGPAT5, Q9NUQ2); Phosphatidate cytidylyltransferase 2 (CDS2, O95674); CDP-diacylglycerol--glycerol-3-phosphate 3-phosphatidyltransferase, mitochondrial (PGS1, Q32NB8); Phosphatidylglycerophosphatase and protein-tyrosine phosphatase 1 (PTPMT1, Q8WUK0); Cardiolipin synthase (CRLS1, Q9UJA2); Glycerol-3-phosphate acyltransferase

## Genes in the diagram
GPAM

## Metabolites
Coenzyme A; Cytidine monophosphate; Cytidine triphosphate; Dihydroxyacetone phosphate; Glycerol 3-phosphate; Hydrogen Ion; LysoPA(16:1(9Z)/0:0); NAD; NADH; PA(16:1(9Z)/18:4(6Z,9Z,12Z,15Z)); PG(16:0/16:0); Phosphate; Pyrophosphate; Stearidonoyl-CoA; Water

## Description
Cardiolipin (CL) is an important component of the inner mitochondrial membrane where it constitutes about 20% of the total lipid composition. It is essential for the optimal function of numerous enzymes that are involved in mitochondrial energy metabolism (Wikipedia). Cardiolipin biosynthesis occurs mainly in the mitochondria, but there also exists an alternative synthesis route for CDP-diacylglycerol that takes place in the endoplasmic reticulum. This second route may supplement this pathway. All membrane-localized enzymes are coloured dark green in the image. First, dihydroxyacetone phosphate (or glycerone phosphate) from glycolysis is used by the cytosolic enzyme glycerol-3-phosphate dehydrogenase [NAD(+)] to synthesize sn-glycerol 3-phosphate. Second, the mitochondrial outer membrane enzyme glycerol-3-phosphate acyltransferase esterifies an acyl-group to the sn-1 position of sn-glycerol 3-phosphate to form 1-acyl-sn-glycerol 3-phosphate (lysophosphatidic acid or LPA). Third, the enzyme 1-acyl-sn-glycerol-3-phosphate acyltransferase converts LPA into phosphatidic acid (PA or 1,2-diacyl-sn-glycerol 3-phosphate) by esterifying an acyl-group to the sn-2 position of the glycerol backbone. PA is then transferred to the inner mitochondrial membrane to continue cardiolipin synthesis. Fourth, magnesium-dependent phosphatidate cytidylyltransferase catalyzes the conversion of PA into CDP-diacylglycerol. Fifth, CDP-diacylglycerol--glycerol-3-phosphate 3-phosphatidyltransferase synthesizes phosphatidylglycerophosphate (PGP). Sixth, phosphatidylglycerophosphatase and protein-tyrosine phosphatase dephosphorylates PGP to form phosphatidylglycerol (PG). Last, cardiolipin synthase catalyzes the synthesis of cardiolipin by transferring a phosphatidyl group from a second CDP-diacylglycerol to PG. It requires a divalent metal cation cofactor.

## References
PMID 16678169, PMID 21173190, PMID 22409430, PMID 18238778, PMID 16460752, PMID 24549054, PMID 7772607, PMID 14702039, PMID 17974005